A KEGG organism pathway
Organism: Serratia sp. UGAL515B_01 (Prokaryotes > Bacteria > Enterobacteria > Serratia)
The steps and any description are KEGG's general ones. This genome's genes are matched to them by orthology.
Only part of this genome's gene assignments is listed here.

[Reaction sequence 1]
1. Sedoheptulose 7-phosphate <=> D-glycero-beta-D-manno-Heptose 7-phosphate (R05645, EC 5.3.1.28). Catalysed by D-sedoheptulose 7-phosphate isomerase: lpcA (OK023_14110).
2. D-glycero-beta-D-manno-Heptose 7-phosphate => D-glycero-beta-D-manno-Heptose 1,7-bisphosphate. ATP + D-glycero-beta-D-manno-Heptose 7-phosphate <=> ADP + D-glycero-beta-D-manno-Heptose 1,7-bisphosphate (R05646, EC 2.7.1.167). Catalysed by D-beta-D-heptose 7-phosphate kinase / D-beta-D-heptose 1-phosphate adenosyltransferase: hldE (OK023_14835).
3. D-glycero-beta-D-manno-Heptose 1,7-bisphosphate => D-glycero-beta-D-manno-Heptose 1-phosphate. D-glycero-beta-D-manno-Heptose 1,7-bisphosphate + H2O <=> D-glycero-beta-D-manno-Heptose 1-phosphate + Orthophosphate (R05647, EC 3.1.3.82). Catalysed by D-glycero-D-manno-heptose 1,7-bisphosphate phosphatase: gmhB (OK023_11880).
4. D-glycero-beta-D-manno-Heptose 1-phosphate => ADP-D-glycero-beta-D-manno-heptose. ATP + D-glycero-beta-D-manno-Heptose 1-phosphate <=> Diphosphate + ADP-D-glycero-beta-D-manno-heptose (R05644, EC 2.7.7.70). Catalysed by D-beta-D-heptose 7-phosphate kinase / D-beta-D-heptose 1-phosphate adenosyltransferase: hldE.
5. ADP-D-glycero-beta-D-manno-heptose <=> ADP-L-glycero-beta-D-manno-heptose (R05176, EC 5.1.3.20). Catalysed by ADP-L-glycero-D-manno-heptose 6-epimerase: rfaD (OK023_18055).

[Reaction sequence 2 (genes listed for only part of it)]
1. D-Fructose 6-phosphate => D-Glucosamine 6-phosphate. L-Glutamine + D-Fructose 6-phosphate <=> L-Glutamate + D-Glucosamine 6-phosphate (R00768, EC 2.6.1.16). Catalysed by glutamine---fructose-6-phosphate transaminase (isomerizing): glmS (OK023_17390).
2. D-Glucosamine 6-phosphate => alpha-D-Glucosamine 1-phosphate. Reaction R02060.
3. alpha-D-Glucosamine 1-phosphate => N-Acetyl-alpha-D-glucosamine 1-phosphate. Acetyl-CoA + alpha-D-Glucosamine 1-phosphate <=> CoA + N-Acetyl-alpha-D-glucosamine 1-phosphate (R05332, EC 2.3.1.157). Catalysed by bifunctional UDP-N-acetylglucosamine pyrophosphorylase / glucosamine-1-phosphate N-acetyltransferase: glmU (OK023_17380).
4. N-Acetyl-alpha-D-glucosamine 1-phosphate => UDP-N-acetyl-alpha-D-glucosamine. UTP + N-Acetyl-alpha-D-glucosamine 1-phosphate <=> Diphosphate + UDP-N-acetyl-alpha-D-glucosamine (R00416, EC 2.7.7.23). Catalysed by bifunctional UDP-N-acetylglucosamine pyrophosphorylase / glucosamine-1-phosphate N-acetyltransferase: glmU.
5. UDP-N-acetyl-alpha-D-glucosamine => UDP-N-acetyl-3-(1-carboxyvinyl)-D-glucosamine. Phosphoenolpyruvate + UDP-N-acetyl-alpha-D-glucosamine <=> UDP-N-acetyl-3-(1-carboxyvinyl)-D-glucosamine + Orthophosphate (R00660, EC 2.5.1.7). Catalysed by UDP-N-acetylglucosamine 1-carboxyvinyltransferase: murA (OK023_15240).
6. UDP-N-acetyl-3-(1-carboxyvinyl)-D-glucosamine => UDP-N-acetylmuramate. Reaction R03191 or R03192.

[Reaction sequence 3 (genes listed for only part of it)]
1. D-Ribulose 5-phosphate => D-Arabinose 5-phosphate. Reaction R01530.
2. D-Arabinose 5-phosphate => 3-Deoxy-D-manno-octulosonate 8-phosphate. Reaction R03254.
3. 3-Deoxy-D-manno-octulosonate 8-phosphate => 3-Deoxy-D-manno-octulosonate. 3-Deoxy-D-manno-octulosonate 8-phosphate + H2O <=> 3-Deoxy-D-manno-octulosonate + Orthophosphate (R03350, EC 3.1.3.45). Catalysed by 3-deoxy-D-manno-octulosonate 8-phosphate phosphatase (KDO 8-P phosphatase): kdsC (OK023_15285).
4. 3-Deoxy-D-manno-octulosonate => CMP-3-deoxy-D-manno-octulosonate. CTP + 3-Deoxy-D-manno-octulosonate <=> Diphosphate + CMP-3-deoxy-D-manno-octulosonate (R03351, EC 2.7.7.38). Catalysed by 3-deoxy-manno-octulosonate cytidylyltransferase (CMP-KDO synthetase): kdsB (OK023_05965).

[Reaction sequence 4 (genes listed for only part of it)]
1. alpha-D-Glucose => alpha-D-Glucose 6-phosphate. ATP + alpha-D-Glucose <=> ADP + alpha-D-Glucose 6-phosphate (R01786, EC 2.7.1.2). Catalysed by glucokinase: glk (OK023_10605).
2. alpha-D-Glucose 6-phosphate => D-Glucose 1-phosphate. D-Glucose 1-phosphate <=> alpha-D-Glucose 6-phosphate (R00959, EC 5.4.2.2). Catalysed by phosphoglucomutase: pgm (OK023_12545).
3. D-Glucose 1-phosphate => UDP-glucose. Reaction R00289.

[Reaction sequence 5 (genes listed for only part of it)]
1. Sedoheptulose 7-phosphate <=> D-glycero-alpha-D-manno-Heptose 7-phosphate (R09769, EC 5.3.1.28). Catalysed by D-sedoheptulose 7-phosphate isomerase: lpcA.
2. D-glycero-alpha-D-manno-Heptose 7-phosphate => D-glycero-alpha-D-manno-Heptose 1,7-bisphosphate. Reaction R09770.
3. D-glycero-alpha-D-manno-Heptose 1,7-bisphosphate => D-glycero-alpha-D-manno-Heptose 1-phosphate. D-glycero-alpha-D-manno-Heptose 1,7-bisphosphate + H2O <=> D-glycero-alpha-D-manno-Heptose 1-phosphate + Orthophosphate (R09771, EC 3.1.3.83). Catalysed by D-glycero-D-manno-heptose 1,7-bisphosphate phosphatase: gmhB.
4. D-glycero-alpha-D-manno-Heptose 1-phosphate => GDP-D-glycero-alpha-D-manno-heptose. Reaction R09772.

[Further reactions]
- dTDP-glucose => dTDP-4-oxo-6-deoxy-D-glucose. dTDP-glucose <=> dTDP-4-oxo-6-deoxy-D-glucose + H2O (R06513, EC 4.2.1.46). Catalysed by dTDP-glucose 4,6-dehydratase: rffG (OK023_18360).
- 1,6-Anhydro-N-acetyl-beta-muramate => N-Acetylmuramic acid 6-phosphate. ATP + 1,6-Anhydro-N-acetyl-beta-muramate + H2O <=> ADP + N-Acetylmuramic acid 6-phosphate (R12755, EC 2.7.1.170). Catalysed by anhydro-N-acetylmuramic acid kinase: anmK (OK023_08985).
- alpha-D-Galactose => alpha-D-Galactose 1-phosphate. ATP + alpha-D-Galactose <=> ADP + alpha-D-Galactose 1-phosphate (R01092, EC 2.7.1.6). Catalysed by galactokinase: galK (OK023_12300).
- UDP-N-acetyl-alpha-D-glucosamine <=> UDP-N-acetyl-D-mannosamine (R00420, EC 5.1.3.14). Catalysed by UDP-N-acetylglucosamine 2-epimerase (non-hydrolysing): wecB (OK023_18350).
- UDP-glucose <=> UDP-alpha-D-galactose (R00291, EC 5.1.3.2). Catalysed by UDP-glucose 4-epimerase: galE (OK023_03430), galE (OK023_05530).
- UDP-L-Ara4O => UDP-L-Ara4N. UDP-L-Ara4O + L-Glutamate <=> UDP-L-Ara4N + 2-Oxoglutarate (R07659, EC 2.6.1.87). Catalysed by UDP-4-amino-4-deoxy-L-arabinose-oxoglutarate aminotransferase: arnB (OK023_09230).
- D-Glucose 1-phosphate => ADP-glucose. ATP + D-Glucose 1-phosphate <=> Diphosphate + ADP-glucose (R00948, EC 2.7.7.27). Catalysed by glucose-1-phosphate adenylyltransferase: glgC (OK023_00510), glgC (OK023_16570).
- alpha-D-Glucose 6-phosphate <=> D-Fructose 6-phosphate (R13199, EC 5.3.1.9). Catalysed by glucose-6-phosphate isomerase: pgi (OK023_15790).
- D-Fructose => D-Fructose 6-phosphate. ATP + D-Fructose <=> ADP + D-Fructose 6-phosphate (R00760, EC 2.7.1.4). Catalysed by fructokinase: mak (OK023_13435).

Name of this pathway: Biosynthesis of nucleotide sugars - Serratia sp. UGAL515B_01
KEGG pathway seru01250
Class: Pathway map

[Modules complete in this genome]
- CMP-KDO biosynthesis, ribulose-5P => CMP-KDO (M00063)
- ADP-LDmanHep biosynthesis, sedoheptulose-7P => ADP-LDmanHep (M00064)
- UDP-Glc biosynthesis, Glc => UDP-Glc (M00549)
- Und-P-alpha-L-Ara4N biosynthesis, UDP-Glc => UDP-L-Ara4FN => Und-P-alpha-L-Ara4N (M00761)
- UDP-Gal biosynthesis, Gal => UDP-Gal (M00554)
- UDP-GlcNAc biosynthesis, prokaryotes, Fru-6P => UDP-GlcNAc (M00909)
- UDP-MurNAc biosynthesis, Fru-6P => UDP-MurNAc (M00995)
- UDP-ManNAcA biosynthesis, UDP-GlcNAc => UDP-ManNAcA (M01014)
